lane122s000601_bin.1.o (franciscozorrilla/soil_auxo): Oxidative Phosphorylation
Organism: an organism or community that the file does not name
17 reactions and 14 genes.
The model file names no subsystems; reactions are grouped by the subsystem or pathway that their identifiers have in BiGG, VMH, KEGG or MetaCyc, so a group may be only a fragment of its pathway.

1. ATP synthase (four protons for one ATP) (periplasm), EC 3.6.3.14
   ADP [cytosol] + 4 H+ [periplasm] + Phosphate [cytosol] <=> ATP [cytosol] + H2O [cytosol] + 3 H+ [cytosol]
   Genes: k141_542295_flag_1_multi_3_0000_len_2627_2

2. Calcium transport via ABC system, EC 3.6.3.8
   ATP [cytosol] + Calcium [extracellular space] + H2O [cytosol] => ADP [cytosol] + Calcium [cytosol] + H+ [cytosol] + Phosphate [cytosol]
   Genes: k141_560439_flag_1_multi_3_0000_len_3727_2

3. Glucose dehydrogenase (ubiquinone-8 as acceptor) (periplasm)
   D-Glucose [periplasm] + H2O [periplasm] + Ubiquinone-8 [cytosol] => D-Gluconate [periplasm] + H+ [periplasm] + Ubiquinol-8 [cytosol]
   Genes: k141_170488_flag_1_multi_3_0000_len_1874_1

4. Hydrogenase (ubiquinone-8: 2 protons) (periplasm)
   Hydrogen [cytosol] + 2 H+ [cytosol] + Ubiquinone-8 [cytosol] => 2 H+ [periplasm] + Ubiquinol-8 [cytosol]
   Genes: k141_294232_flag_1_multi_5_0000_len_2268_3

5. Hydrogenase (Demethylmenaquinone-8: 2 protons) (periplasm), EC 1.18.99.1
   2-Demethylmenaquinone 8 [cytosol] + Hydrogen [cytosol] + 2 H+ [cytosol] => 2-Demethylmenaquinol 8 [cytosol] + 2 H+ [periplasm]
   Genes: k141_294232_flag_1_multi_5_0000_len_2268_3

6. NADH dehydrogenase (ubiquinone-8 & 3 protons) (periplasm), EC 1.6.5.3
   4 H+ [cytosol] + Nicotinamide adenine dinucleotide - reduced [cytosol] + Ubiquinone-8 [cytosol] => 3 H+ [periplasm] + Nicotinamide adenine dinucleotide [cytosol] + Ubiquinol-8 [cytosol]
   Genes: k141_355619_flag_1_multi_4_0000_len_2912_3 and k141_613534_flag_1_multi_3_0000_len_1564_2

7. NADH dehydrogenase (demethylmenaquinone-8 & 3 protons) (periplasm), EC 1.6.5.3
   2-Demethylmenaquinone 8 [cytosol] + 4 H+ [cytosol] + Nicotinamide adenine dinucleotide - reduced [cytosol] => 2-Demethylmenaquinol 8 [cytosol] + 3 H+ [periplasm] + Nicotinamide adenine dinucleotide [cytosol]
   Genes: k141_355619_flag_1_multi_4_0000_len_2912_3 and k141_613534_flag_1_multi_3_0000_len_1564_2

8. NADH dehydrogenase (ubiquinone-8 )
   H+ + Nicotinamide adenine dinucleotide - reduced + Ubiquinone-8 => Nicotinamide adenine dinucleotide + Ubiquinol-8  (cytosol)
   Genes: k141_345909_flag_1_multi_2_0000_len_2411_1

9. NADH dehydrogenase (demethylmenaquinone-8 & 0 protons)
   2-Demethylmenaquinone 8 + H+ + Nicotinamide adenine dinucleotide - reduced => 2-Demethylmenaquinol 8 + Nicotinamide adenine dinucleotide  (cytosol)
   Genes: k141_345909_flag_1_multi_2_0000_len_2411_1

10. NAD transhydrogenase, EC 1.6.1.1, 1.6.1.2, 1.6.1.3
   Nicotinamide adenine dinucleotide + Nicotinamide adenine dinucleotide phosphate - reduced => Nicotinamide adenine dinucleotide - reduced + Nicotinamide adenine dinucleotide phosphate  (cytosol)
   Genes: k141_586435_flag_1_multi_4_0000_len_6244_6

11. Nitrite Reductase (NADH), EC 1.7.1.15, 1.7.1.4
   5 H+ + 3 Nicotinamide adenine dinucleotide - reduced + Nitrite => 2 H2O + 3 Nicotinamide adenine dinucleotide + Ammonium  (cytosol)
   Genes: k141_490539_flag_1_multi_3_0000_len_1836_1

12. Quinol monooxygenase (Ubiquinol-8)
   2 O2 + Ubiquinol-8 => 2 H+ + 2 Superoxide anion + Ubiquinone-8  (cytosol)

13. Thioredoxin reductase (NADPH), EC 1.6.4.5, 1.8.1.9
   H+ + Nicotinamide adenine dinucleotide phosphate - reduced + Oxidized thioredoxin => Nicotinamide adenine dinucleotide phosphate + Reduced thioredoxin  (cytosol)
   Genes: k141_246273_flag_1_multi_3_0000_len_2387_1 or k141_253803_flag_1_multi_3_9833_len_2298_4 or k141_583606_flag_1_multi_5_0000_len_1924_1 or k141_653373_flag_1_multi_3_0000_len_1512_2 or (k141_253803_flag_1_multi_3_9833_len_2298_4 and k141_653373_flag_1_multi_3_0000_len_1512_2)

14. Cytochrome oxidase bd (menaquinol-8: 2 protons) (periplasm)
   2 H+ [cytosol] + Menaquinol 8 [cytosol] + 0.5 O2 [cytosol] => H2O [cytosol] + 2 H+ [periplasm] + Menaquinone 8 [cytosol]
   Genes: k141_14436_flag_1_multi_4_0000_len_2880_2

15. Hydrogenase (menaquinone8: 2 protons) (periplasm)
   Hydrogen [cytosol] + 2 H+ [cytosol] + Menaquinone 8 [cytosol] => 2 H+ [periplasm] + Menaquinol 8 [cytosol]
   Genes: k141_294232_flag_1_multi_5_0000_len_2268_3

16. NADH dehydrogenase (menaquinone-8 & 0 protons)
   H+ + Menaquinone 8 + Nicotinamide adenine dinucleotide - reduced => Menaquinol 8 + Nicotinamide adenine dinucleotide  (cytosol)
   Genes: k141_345909_flag_1_multi_2_0000_len_2411_1

17. NADH dehydrogenase (menaquinone-8 & 3 protons) (periplasm), EC 1.6.5.3
   4 H+ [cytosol] + Menaquinone 8 [cytosol] + Nicotinamide adenine dinucleotide - reduced [cytosol] => 3 H+ [periplasm] + Menaquinol 8 [cytosol] + Nicotinamide adenine dinucleotide [cytosol]
   Genes: k141_355619_flag_1_multi_4_0000_len_2912_3 and k141_613534_flag_1_multi_3_0000_len_1564_2

Genes: k141_542295_flag_1_multi_3_0000_len_2627_2, k141_560439_flag_1_multi_3_0000_len_3727_2, k141_14436_flag_1_multi_4_0000_len_2880_2, k141_170488_flag_1_multi_3_0000_len_1874_1, k141_294232_flag_1_multi_5_0000_len_2268_3, k141_345909_flag_1_multi_2_0000_len_2411_1, k141_355619_flag_1_multi_4_0000_len_2912_3, k141_613534_flag_1_multi_3_0000_len_1564_2, k141_586435_flag_1_multi_4_0000_len_6244_6, k141_490539_flag_1_multi_3_0000_len_1836_1, k141_246273_flag_1_multi_3_0000_len_2387_1, k141_253803_flag_1_multi_3_9833_len_2298_4, k141_583606_flag_1_multi_5_0000_len_1924_1, k141_653373_flag_1_multi_3_0000_len_1512_2